CDP-diacylglycerol biosynthesis I in an organism or community that the file does not name
Subsystem of GCA_000828055.2 (dienerlab/2026_strain_course), a genome-scale metabolic model of an organism or community that the file does not name. It holds 51 reactions and 6 genes.

1. sn-Glycerol-3-phosphate:NAD+ 2-oxidoreductase (rxn00611_c0), EC 1.1.1.94
   H+ + NADH + Glycerone-phosphate -> NAD + Glycerol-3-phosphate  (cytosol)
   Genes: CP010523_2_157

2. Acyl-CoA:sn-glycerol-3-phosphate 2-O-acyltransferase (rxn07173_c0), EC 2.3.1.15
   Glycerol-3-phosphate + Acyl-CoA -> CoA + 2-Acyl-sn-glycerol 3-phosphate  (cytosol)
   Genes: CP010523_2_4811 or CP010523_2_664

3. Acyl-CoA:2-acyl-sn-glycerol-3-phosphate O-acyltransferase (rxn06141_c0), EC 2.3.1.51
   Acyl-CoA + 2-Acyl-sn-glycerol 3-phosphate -> H+ + CoA + 1,2-diacyl-sn-glycerol 3-phosphate  (cytosol)
   Genes: CP010523_2_5048 or CP010523_2_693

4. CTP:phosphatidate cytidyltransferase (rxn06043_c0), EC 2.7.7.41
   CTP + 1,2-diacyl-sn-glycerol 3-phosphate <-> PPi + H+ + CDP-diacylglycerol  (cytosol)
   Genes: CP010523_2_4185

5. glycerol-3-phosphate acyltransferase (C12:0) (rxn08546_c0), EC 2.3.1.15
   Glycerol-3-phosphate + Dodecanoyl-ACP -> ACP + 1-dodecanoyl-sn-glycerol 3-phosphate  (cytosol)
   Genes: CP010523_2_4811 or CP010523_2_664

6. 1-tetradecanoyl-sn-glycerol 3-phosphate O-acyltransferase (n-C14:0) (rxn08084_c0), EC 2.3.1.51
   H+ + Myristoyl-ACP + 1-tetradecanoyl-sn-glycerol 3-phosphate <-> ACP + 1,2-ditetradecanoyl-sn-glycerol 3-phosphate  (cytosol)
   Genes: CP010523_2_5048 or CP010523_2_693

7. glycerol-3-phosphate acyltransferase (C14:0) (rxn08547_c0), EC 2.3.1.15
   Glycerol-3-phosphate + Myristoyl-ACP <-> ACP + 1-tetradecanoyl-sn-glycerol 3-phosphate  (cytosol)
   Genes: CP010523_2_4811 or CP010523_2_664

8. myristoyl-1-acylglycerol-3-phosphate O-acyltransferase (rxn10212_c0), EC 2.3.1.51
   H+ + Myristoyl-CoA + 1-tetradecanoyl-sn-glycerol 3-phosphate -> CoA + 1,2-ditetradecanoyl-sn-glycerol 3-phosphate  (cytosol)
   Genes: CP010523_2_5048 or CP010523_2_693

9. CDP-diacylglycerol synthetase (n-C14:0) (rxn08307_c0), EC 2.7.7.41
   CTP + 1,2-ditetradecanoyl-sn-glycerol 3-phosphate -> PPi + H+ + CDP-1,2-ditetradecanoylglycerol  (cytosol)
   Genes: CP010523_2_4185

10. 1-tetradecanoyl-sn-glycerol 3-phosphate O-acyltransferase (n-C12:0) (rxn08083_c0), EC 2.3.1.51
   H+ + Dodecanoyl-ACP + 1-dodecanoyl-sn-glycerol 3-phosphate -> ACP + 1,2-didodecanoyl-sn-glycerol 3-phosphate  (cytosol)
   Genes: CP010523_2_5048 or CP010523_2_693

11. CDP-diacylglycerol synthetase (n-C12:0) (rxn08306_c0), EC 2.7.7.41
   CTP + 1,2-didodecanoyl-sn-glycerol 3-phosphate -> PPi + H+ + CDP-1,2-didodecanoylglycerol  (cytosol)
   Genes: CP010523_2_4185

12. glycerol-3-phosphate acyltransferase (C14:1) (rxn08548_c0), EC 2.3.1.15
   H+ + Glycerol-3-phosphate + Tetradecenoyl-ACP -> ACP + 1-tetradec-7-enoyl-sn-glycerol 3-phosphate  (cytosol)
   Genes: CP010523_2_4811 or CP010523_2_664

13. 1-tetradec-7-enoyl-sn-glycerol 3-phosphate O-acyltransferase (n-C14:1) (rxn08085_c0), EC 2.3.1.51
   Tetradecenoyl-ACP + 1-tetradec-7-enoyl-sn-glycerol 3-phosphate -> ACP + 1,2-ditetradec-7-enoyl-sn-glycerol 3-phosphate  (cytosol)
   Genes: CP010523_2_5048 or CP010523_2_693

14. CDP-diacylglycerol synthetase (n-C14:1) (rxn08308_c0), EC 2.7.7.41
   CTP + 1,2-ditetradec-7-enoyl-sn-glycerol 3-phosphate -> PPi + H+ + CDP-1,2-ditetradec-7-enoylglycerol  (cytosol)
   Genes: CP010523_2_4185

15. glycerol-3-phosphate acyltransferase (C16:0) (rxn08549_c0), EC 2.3.1.15
   H+ + Glycerol-3-phosphate + Palmitoyl-ACP -> ACP + 1-hexadecanoyl-sn-glycerol 3-phosphate  (cytosol)
   Genes: CP010523_2_4811 or CP010523_2_664

16. 1-hexadecanoyl-sn-glycerol 3-phosphate O-acyltransferase (n-C16:0) (rxn08086_c0), EC 2.3.1.51
   Palmitoyl-ACP + 1-hexadecanoyl-sn-glycerol 3-phosphate -> ACP + 1,2-dihexadecanoyl-sn-glycerol 3-phosphate  (cytosol)
   Genes: CP010523_2_5048 or CP010523_2_693

17. CDP-diacylglycerol synthetase (n-C16:0) (rxn08309_c0), EC 2.7.7.41
   CTP + 1,2-dihexadecanoyl-sn-glycerol 3-phosphate -> PPi + H+ + CDP-1,2-dihexadecanoylglycerol  (cytosol)
   Genes: CP010523_2_4185

18. glycerol-3-phosphate: acyl-coa acyltransferase (16:0) (rxn10202_c0), EC 2.3.1.15
   CoA + 1-hexadecanoyl-sn-glycerol 3-phosphate -> H+ + Glycerol-3-phosphate + Palmitoyl-CoA  (cytosol)
   Genes: CP010523_2_4811 or CP010523_2_664

19. glycerol-3-phosphate acyltransferase (C16:1) (rxn08550_c0), EC 2.3.1.15
   H+ + Glycerol-3-phosphate + Hexadecenoyl-ACP -> ACP + 1-hexadec-9-enoyl-sn-glycerol 3-phosphate  (cytosol)
   Genes: CP010523_2_4811 or CP010523_2_664

20. 1-hexadec-7-enoyl-sn-glycerol 3-phosphate O-acyltransferase (n-C16:1) (rxn08087_c0), EC 2.3.1.51
   Hexadecenoyl-ACP + 1-hexadec-9-enoyl-sn-glycerol 3-phosphate -> ACP + 1,2-dihexadec-9-enoyl-sn-glycerol 3-phosphate  (cytosol)
   Genes: CP010523_2_5048 or CP010523_2_693

21. CDP-diacylglycerol synthetase (n-C16:1) (rxn08310_c0), EC 2.7.7.41
   CTP + 1,2-dihexadec-9-enoyl-sn-glycerol 3-phosphate -> PPi + H+ + CDP-1,2-dihexadec-9-enoylglycerol  (cytosol)
   Genes: CP010523_2_4185

22. glycerol-3-phosphate acyltransferase (C18:0) (rxn08551_c0), EC 2.3.1.15
   Glycerol-3-phosphate + Octadecanoyl-ACP -> ACP + 1-octadecanoyl-sn-glycerol 3-phosphate  (cytosol)
   Genes: CP010523_2_4811 or CP010523_2_664

23. 1-octadecanoyl-sn-glycerol 3-phosphate O-acyltransferase (n-C18:0) (rxn08088_c0), EC 2.3.1.51
   H+ + Octadecanoyl-ACP + 1-octadecanoyl-sn-glycerol 3-phosphate -> ACP + 1,2-dioctadecanoyl-sn-glycerol 3-phosphate  (cytosol)
   Genes: CP010523_2_5048 or CP010523_2_693

24. CDP-diacylglycerol synthetase (n-C18:0) (rxn08311_c0), EC 2.7.7.41
   CTP + 1,2-dioctadecanoyl-sn-glycerol 3-phosphate -> PPi + H+ + CDP-1,2-dioctadecanoylglycerol  (cytosol)
   Genes: CP010523_2_4185

25. stearoyl-1-acylglycerol-3-phosphate O-acyltransferase (rxn10213_c0), EC 2.3.1.51
   H+ + strcoa + 1-octadecanoyl-sn-glycerol 3-phosphate -> CoA + 1,2-dioctadecanoyl-sn-glycerol 3-phosphate  (cytosol)
   Genes: CP010523_2_5048 or CP010523_2_693

26. glycerol-3-phosphate acyltransferase (C18:1) (rxn08552_c0), EC 2.3.1.15
   H+ + Glycerol-3-phosphate + Octadecenoyl-ACP -> ACP + 1-octadec-11-enoyl-sn-glycerol 3-phosphate  (cytosol)
   Genes: CP010523_2_4811 or CP010523_2_664

27. 1-octadec-7-enoyl-sn-glycerol 3-phosphate O-acyltransferase (n-C18:1) (rxn08089_c0), EC 2.3.1.51
   Octadecenoyl-ACP + 1-octadec-11-enoyl-sn-glycerol 3-phosphate -> ACP + 1,2-dioctadec-11-enoyl-sn-glycerol 3-phosphate  (cytosol)
   Genes: CP010523_2_5048 or CP010523_2_693

28. CDP-diacylglycerol synthetase (n-C18:1) (rxn08312_c0), EC 2.7.7.41
   CTP + 1,2-dioctadec-11-enoyl-sn-glycerol 3-phosphate -> PPi + H+ + CDP-1,2-dioctadec-11-enoylglycerol  (cytosol)
   Genes: CP010523_2_4185

29. myristoyl-glycerol-3-phosphate O-acyltransferase (rxn10203_c0), EC 2.3.1.15
   Glycerol-3-phosphate + Myristoyl-CoA -> CoA + 1-tetradecanoyl-sn-glycerol 3-phosphate  (cytosol)
   Genes: CP010523_2_4811 or CP010523_2_664

30. acyl-CoA:sn-glycerol-3-phosphate 1-O-acyltransferase (rxn10204_c0), EC 2.3.1.15
   Glycerol-3-phosphate + strcoa -> CoA + 1-octadecanoyl-sn-glycerol 3-phosphate  (cytosol)
   Genes: CP010523_2_4811 or CP010523_2_664

31. isoheptadecanoyl-glycerol-3-phosphate O-acyltransferase (rxn10205_c0), EC 2.3.1.15
   Glycerol-3-phosphate + fa11coa -> CoA + 1-isoheptadecanoyl-sn-glycerol 3-phosphate  (cytosol)
   Genes: CP010523_2_4811 or CP010523_2_664

32. isoheptadecanoyl-1-acylglycerol-3-phosphate O-acyltransferase (rxn10214_c0), EC 2.3.1.51
   fa11coa + 1-isoheptadecanoyl-sn-glycerol 3-phosphate -> H+ + CoA + 1,2-diisoheptadecanoyl-sn-glycerol 3-phosphate  (cytosol)
   Genes: CP010523_2_5048 or CP010523_2_693

33. isoheptadecanoyl-phosphatidate cytidylyltransferase (rxn10220_c0), EC 2.7.7.41
   CTP + 1,2-diisoheptadecanoyl-sn-glycerol 3-phosphate <-> PPi + H+ + CDP-1,2-diisoheptadecanoylglycerol  (cytosol)
   Genes: CP010523_2_4185

34. anteisoheptadecanoyl-glycerol-3-phosphate O-acyltransferase (rxn10206_c0), EC 2.3.1.15
   Glycerol-3-phosphate + fa12coa -> CoA + 1-anteisoheptadecanoyl-sn-glycerol 3-phosphate  (cytosol)
   Genes: CP010523_2_4811 or CP010523_2_664

35. anteisoheptadecanoyl-1-acylglycerol-3-phosphate O-acyltransferase (rxn10215_c0), EC 2.3.1.51
   fa12coa + 1-anteisoheptadecanoyl-sn-glycerol 3-phosphate -> H+ + CoA + 1,2-dianteisoheptadecanoyl-sn-glycerol 3-phosphate  (cytosol)
   Genes: CP010523_2_5048 or CP010523_2_693

36. anteisoheptadecanoyl-phosphatidate cytidylyltransferase (rxn10221_c0), EC 2.7.7.41
   CTP + 1,2-dianteisoheptadecanoyl-sn-glycerol 3-phosphate <-> PPi + H+ + CDP-1,2-dianteisoheptadecanoylglycerol  (cytosol)
   Genes: CP010523_2_4185

37. isotetradecanoyl-glycerol-3-phosphate O-acyltransferase (rxn10207_c0), EC 2.3.1.15
   Glycerol-3-phosphate + fa1coa -> CoA + 1-isotetradecanoyl-sn-glycerol 3-phosphate  (cytosol)
   Genes: CP010523_2_4811 or CP010523_2_664

38. isotetradecanoyl-1-acylglycerol-3-phosphate O-acyltransferase (rxn10216_c0), EC 2.3.1.51
   fa1coa + 1-isotetradecanoyl-sn-glycerol 3-phosphate -> H+ + CoA + 1,2-diisotetradecanoyl-sn-glycerol 3-phosphate  (cytosol)
   Genes: CP010523_2_5048 or CP010523_2_693

39. isotetradecanoyl-phosphatidate cytidylyltransferase (rxn10222_c0), EC 2.7.7.41
   CTP + 1,2-diisotetradecanoyl-sn-glycerol 3-phosphate <-> PPi + H+ + CDP-1,2-diisotetradecanoylglycerol  (cytosol)
   Genes: CP010523_2_4185

40. isopentadecanoyl-glycerol-3-phosphate O-acyltransferase (rxn10208_c0), EC 2.3.1.15
   Glycerol-3-phosphate + fa3coa -> CoA + 1-isopentadecanoyl-sn-glycerol 3-phosphate  (cytosol)
   Genes: CP010523_2_4811 or CP010523_2_664

41. isopentadecanoyl-1-acylglycerol-3-phosphate O-acyltransferase (rxn10217_c0), EC 2.3.1.51
   fa3coa + 1-isopentadecanoyl-sn-glycerol 3-phosphate -> H+ + CoA + 1,2-diisopentadecanoyl-sn-glycerol 3-phosphate  (cytosol)
   Genes: CP010523_2_5048 or CP010523_2_693

42. isopentadecanoyl-phosphatidate cytidylyltransferase (rxn10223_c0), EC 2.7.7.41
   CTP + 1,2-diisopentadecanoyl-sn-glycerol 3-phosphate <-> PPi + H+ + CDP-1,2-diisopentadecanoylglycerol  (cytosol)
   Genes: CP010523_2_4185

43. anteisopentadecanoyl-glycerol-3-phosphate O-acyltransferase (rxn10209_c0), EC 2.3.1.15
   Glycerol-3-phosphate + fa4coa -> CoA + 1-anteisopentadecanoyl-sn-glycerol 3-phosphate  (cytosol)
   Genes: CP010523_2_4811 or CP010523_2_664

44. anteisopentadecanoyl-1-acylglycerol-3-phosphate O-acyltransferase (rxn10218_c0), EC 2.3.1.51
   fa4coa + 1-anteisopentadecanoyl-sn-glycerol 3-phosphate -> H+ + CoA + 1,2-dianteisopentadecanoyl-sn-glycerol 3-phosphate  (cytosol)
   Genes: CP010523_2_5048 or CP010523_2_693

45. anteisopentadecanoyl-phosphatidate cytidylyltransferase (rxn10224_c0), EC 2.7.7.41
   CTP + 1,2-dianteisopentadecanoyl-sn-glycerol 3-phosphate <-> PPi + H+ + CDP-1,2-dianteisopentadecanoylglycerol  (cytosol)
   Genes: CP010523_2_4185

46. isohexadecanoyl-glycerol-3-phosphate O-acyltransferase (rxn10210_c0), EC 2.3.1.15
   Glycerol-3-phosphate + fa6coa -> CoA + 1-isohexadecanoyl-sn-glycerol 3-phosphate  (cytosol)
   Genes: CP010523_2_4811 or CP010523_2_664

47. isohexadecanoyl-1-acylglycerol-3-phosphate O-acyltransferase (rxn10219_c0), EC 2.3.1.51
   fa6coa + 1-isohexadecanoyl-sn-glycerol 3-phosphate -> H+ + CoA + 1,2-diisohexadecanoyl-sn-glycerol 3-phosphate  (cytosol)
   Genes: CP010523_2_5048 or CP010523_2_693

48. isohexadecanoyl-phosphatidate cytidylyltransferase (rxn10225_c0), EC 2.7.7.41
   CTP + 1,2-diisohexadecanoyl-sn-glycerol 3-phosphate <-> PPi + H+ + CDP-1,2-diisohexadecanoylglycerol  (cytosol)
   Genes: CP010523_2_4185

49. palmitoyl-1-acylglycerol-3-phosphate O-acyltransferase (rxn10211_c0), EC 2.3.1.51
   Palmitoyl-CoA + 1-hexadecanoyl-sn-glycerol 3-phosphate -> CoA + 1,2-dihexadecanoyl-sn-glycerol 3-phosphate  (cytosol)
   Genes: CP010523_2_5048 or CP010523_2_693

50. sn-Glycerol-3-phosphate:NADP+ 2-oxidoreductase (rxn00612_c0), EC 1.1.1.94
   H+ + NADPH + Glycerone-phosphate -> NADP + Glycerol-3-phosphate  (cytosol)
   Genes: CP010523_2_157

51. CDP-2-O-(3'-hydroxy)geranyl-3-O-geranyl-sn-glycerol synthase (rxn10457_c0), EC 2.7.7.41
   CTP + 2-O-(3’-hydroxy)geranyl-3-O-geranyl-sn-glycerol -> PPi + CDP-2-O-(3’-hydroxy)geranyl-3-O-geranyl-sn-glycerol  (cytosol)
   Genes: CP010523_2_4185

Genes: CP010523_2_157, CP010523_2_4185, CP010523_2_5048, CP010523_2_693, CP010523_2_4811, CP010523_2_664